Arginine and proline metabolism in Clostridioides difficile 630
Subsystem of Clostridium difficile 630 (csbl/Jenior_CdifficileGENRE_2021), a genome-scale metabolic model of Clostridioides difficile 630. It holds 24 reactions and 27 genes.
The model file names no subsystems; reactions are grouped by the subsystem or pathway that their identifiers have in BiGG, VMH, KEGG or MetaCyc, so a group may be only a fragment of its pathway.

1. Creatinine iminohydrolase (rxn02090_c), EC 3.5.4.1, 3.5.4.21
   H2O + H+ + Creatinine ⇌ NH3 + N-Methylhydantoin  (cytosol)
   Genes: 272563_._8_._peg_._1776

2. 1-Pyrroline-4-hydroxy-2-carboxylate aminohydrolase (decyclizing) (rxn01635_c), EC 3.5.4.22
   NH3 + 2,5-Dioxopentanoate → H2O + H+ + 1-Pyrroline-4-hydroxy-2-carboxylate  (cytosol)
   Genes: 272563_._8_._peg_._1778

3. L-glutamate 5-semialdehyde dehydratase (spontaneous) (rxn02374_c)
   L-Glutamate5-semialdehyde → H2O + H+ + 1-Pyrroline-5-carboxylate  (cytosol)

4. L-Proline:NADP+ 5-oxidoreductase (rxn00931_c), EC 1.5.1.2
   NADP + L-Proline ⇌ NADPH + 2 H+ + 1-Pyrroline-5-carboxylate  (cytosol)
   Genes: 272563_._8_._peg_._1567 or 272563_._8_._peg_._3434

5. L-Proline:NAD+ 5-oxidoreductase (rxn00929_c), EC 1.5.1.2
   NAD + L-Proline ⇌ NADH + 2 H+ + 1-Pyrroline-5-carboxylate  (cytosol)
   Genes: 272563_._8_._peg_._1567 or 272563_._8_._peg_._3434

6. gamma-glutamyl-gamma aminobutyric acid dehydrogenase (rxn05127_c), EC 1.2.1.-
   H2O + NADP + gamma-glutamyl-gamma-butyraldehyde → NADPH + 2 H+ + gamma-Glutamyl-GABA  (cytosol)
   Genes: 272563_._8_._peg_._3377

7. N2-Acetyl-L-ornithine:2-oxoglutarate aminotransferase (rxn01637_c), EC 2.6.1.11
   2-Oxoglutarate + N-Acetylornithine ⇌ L-Glutamate + 2-Acetamido-5-oxopentanoate  (cytosol)
   Genes: 272563_._8_._peg_._2136

8. Acetyl-CoA:L-glutamate N-acetyltransferase (rxn00192_c), EC 2.3.1.1
   Acetyl-CoA + L-Glutamate → CoA + H+ + N-Acetyl-L-glutamate  (cytosol)
   Genes: 272563_._8_._peg_._2138

9. N2-Acetyl-L-ornithine:L-glutamate N-acetyltransferase (rxn01636_c), EC 2.3.1.35
   L-Glutamate + N-Acetylornithine ⇌ Ornithine + N-Acetyl-L-glutamate  (cytosol)
   Genes: 272563_._8_._peg_._2138

10. L-ornithine carboxy-lyase (putrescine-forming) (rxn00470_c), EC 4.1.1.17
   Ornithine + H+ → CO2 + Putrescine  (cytosol)
   Genes: 272563_._8_._peg_._1897 or 272563_._8_._peg_._2160

11. L-ornithine ammonia-lyase (cyclizing; L-proline-forming) (rxn00471_c), EC 4.3.1.12
   Ornithine → NH3 + L-Proline  (cytosol)
   Genes: 272563_._8_._peg_._570

12. proline racemase (rxn00933_c), EC 5.1.1.4
   L-Proline ⇌ D-Proline  (cytosol)
   Genes: 272563_._8_._peg_._3390

13. 5-Aminopentanoate:lipoate oxidoreductase (cyclizing) (rxn02029_c), EC 1.21.4.1, 1.4.1.12
   5-Aminopentanoate + Lipoate ⇌ D-Proline + Dihydrolipoate  (cytosol)
   Genes: 272563_._8_._peg_._3394 or (272563_._8_._peg_._3392 or 272563_._8_._peg_._3393 or 272563_._8_._peg_._3396) or (272563_._8_._peg_._3392 or 272563_._8_._peg_._3393 or 272563_._8_._peg_._3396)

14. N2-Acetyl-L-ornithine amidohydrolase (rxn00469_c), EC 3.5.1.14, 3.5.1.16
   H2O + N-Acetylornithine ⇌ Acetate + Ornithine  (cytosol)
   Genes: 272563_._8_._peg_._585

15. L-Arginine:4-aminobutanoate amidinotransferase (rxn01461_c), EC 2.1.4.1
   L-Arginine + GABA ⇌ Ornithine + 4-Guanidinobutanoate  (cytosol)
   Genes: 272563_._8_._peg_._2218 or 272563_._8_._peg_._2446 or 272563_._8_._peg_._3250

16. Carbamoyl-phosphate:L-ornithine carbamoyltransferase (rxn01019_c), EC 2.1.3.3
   Ornithine + Carbamoylphosphate → Phosphate + H+ + Citrulline  (cytosol)
   Genes: 272563_._8_._peg_._2135

17. ATP:N-acetyl-L-glutamate 5-phosphotransferase (rxn01917_c), EC 2.7.2.8
   ATP + N-Acetyl-L-glutamate ⇌ ADP + n-acetylglutamyl-phosphate  (cytosol)
   Genes: 272563_._8_._peg_._2137 or 272563_._8_._peg_._2137

18. N-acetyl-L-glutamate-5-semialdehyde:NADP+ 5-oxidoreductase (phosphrylating) (rxn02465_c), EC 1.2.1.38
   NADPH + H+ + n-acetylglutamyl-phosphate → NADP + Phosphate + 2-Acetamido-5-oxopentanoate  (cytosol)
   Genes: 272563_._8_._peg_._2139

19. L-arginine carboxy-lyase (agmatine-forming) (rxn00405_c), EC 4.1.1.19
   L-Arginine + H+ → CO2 + Agmatine  (cytosol)
   Genes: 272563_._8_._peg_._927

20. Agmatine amidinohydrolase (rxn00858_c), EC 3.5.3.11
   H2O + Agmatine → Urea + Putrescine  (cytosol)
   Genes: 272563_._8_._peg_._930

21. 4-Aminobutyraldehyde:NAD+ oxidoreductase (rxn01459_c), EC 1.2.1.3
   H2O + NADP + 4-Aminobutanal → NADPH + 2 H+ + GABA  (cytosol)
   Genes: 272563_._8_._peg_._2321

22. 4-aminobutanal:NAD+ 1-oxidoreductase (rxn01851_c), EC 1.2.1.-, 1.2.1.19, 1.2.1.3
   H2O + NAD + 4-Aminobutanal → NADH + 2 H+ + GABA  (cytosol)
   Genes: 272563_._8_._peg_._2321 or 272563_._8_._peg_._3377

23. rxn05126 (rxn05126_c), EC 1.2.1.-
   H2O + NAD + gamma-glutamyl-gamma-butyraldehyde → NADH + 2 H+ + gamma-Glutamyl-GABA  (cytosol)
   Genes: 272563_._8_._peg_._3377

24. Urea-1-carboxylate amidohydrolase (rxn00002_c), EC 3.5.1.54
   H2O + 3 H+ + Allophanate → 2 CO2 + 2 NH3  (cytosol)
   Genes: 272563_._8_._peg_._1457 and 272563_._8_._peg_._1458